One subsystem of AGORA2 Staphylococcus epidermidis NIH05001, a genome-scale metabolic model of Staphylococcus epidermidis NIH05001, version 2.01: 11 reactions and 7 genes.

1. Cobinamide adenyltransferase, EC 2.5.1.17
   ATP + Cobinamide + H+ ⇌ Adenosyl cobinamide + triphosphate(5-)  (cytosol)
   MetaNetX MNXR81868

2. Adenosyl cobinamide kinase, EC 2.7.1.156
   Adenosyl cobinamide + ATP → Adenosyl cobinamide phosphate + ADP + H+  (cytosol)
   Genes: WP_002504245.1 or HMPREF9973_RS05835
   MetaNetX MNXR81559

3. Adenosyl cobinamide phosphate guanyltransferase, EC 2.7.1.156
   Adenosyl cobinamide phosphate + GTP + H+ → Adenosine-GDP-cobinamide + Diphosphate  (cytosol)
   MetaNetX MNXR356

4. Adenosylcobalamin 5-phosphate synthase, EC 3.1.3.73
   Adenosine-GDP-cobinamide + N1-(alpha-D-ribosyl)-5,6-dimethylbenzimidazole → Adenosylcobalamin + GMP + H+  (cytosol)
   MetaNetX MNXR81563

5. Adenosyl cobinamide kinase (GTP), EC 2.7.1.156
   Adenosyl cobinamide + GTP → Adenosyl cobinamide phosphate + GDP + H+  (cytosol)
   Genes: HMPREF9973_RS05835 or WP_002504245.1
   MetaNetX MNXR85460

6. Oxygen Independent coproporphyrinogen-III oxidase, EC 1.3.99.22
   2 S-Adenosyl-L-methionine + Coproporphyrinogen III → 2 CO2 + 2 5-Deoxyadenosine + 2 L-methionine + Protoporphyrinogen IX  (cytosol)
   MetaNetX MNXR1273

7. alpha-ribazole 5-phosphate phosphatase, EC 3.1.3.-
   N1-(5-Phospho-alpha-D-ribosyl)-5,6-dimethylbenzimidazole + H2O → phosphate + N1-(alpha-D-ribosyl)-5,6-dimethylbenzimidazole  (cytosol)
   MetaNetX MNXR4671

8. S adenosyl L methionine uroporphyrinogen III C methyltransferase
   S-Adenosyl-L-methionine + Uroporphyrinogen III ⇌ S-Adenosyl-L-homocysteine + H+ + Precorrin 1  (cytosol)
   Genes: HMPREF9973_RS05735 or HMPREF9973_RS04630
   MetaNetX MNXR5475

9. S adenosyl L methionine precorrin 1 C methyltransferase
   S-Adenosyl-L-methionine + Precorrin 1 ⇌ S-Adenosyl-L-homocysteine + dihydrosirohydrochlorin  (cytosol)
   Genes: HMPREF9973_RS04630 or HMPREF9973_RS05735
   MetaNetX MNXR6043

10. sirohydrochlorin dehydrogenase (NAD), EC 1.3.1.76, 2.1.1.107
   dihydrosirohydrochlorin + NAD+ → H+ + NADH + sirohydrochlorin  (cytosol)
   Genes: 979221.3.1416_2.peg or 979221.3.1635_1.peg or 979221.3.1636_2.peg
   MetaNetX MNXR69898

11. sirohydrochlorin ferrochelatase, EC 2.1.1.107, 1.3.1.76, 4.99.1.4
   Fe2+ + sirohydrochlorin → 3 H+ + Siroheme  (cytosol)
   MetaNetX MNXR69900

Genes: WP_002504245.1, HMPREF9973_RS05835, HMPREF9973_RS04630, HMPREF9973_RS05735, 979221.3.1416_2.peg, 979221.3.1635_1.peg, 979221.3.1636_2.peg

Subsystem: Vitamin B12 metabolism